Lysine biosynthesis - Enterobacter sp. AN-K1
KEGG pathway enk00300
Organism: Enterobacter sp. AN-K1 (Prokaryotes > Bacteria > Enterobacteria > Enterobacter)
Genes are placed on KEGG's reference pathway by orthology. The organism may not use every step.
Class: Metabolism > Amino acid metabolism

Lysine biosynthesis, succinyl-DAP pathway, aspartate => lysine (module M00016, complete in this genome)
1) L-Aspartate => 4-Phospho-L-aspartate. ATP + L-Aspartate <=> ADP + 4-Phospho-L-aspartate (R00480, EC 2.7.2.4). Catalysed by aspartate kinase: lysC (LOC22_12265); bifunctional aspartokinase / homoserine dehydrogenase 1: thrA (LOC22_14085); bifunctional aspartokinase / homoserine dehydrogenase 2: LOC22_10085.
2) 4-Phospho-L-aspartate => L-Aspartate 4-semialdehyde. L-Aspartate 4-semialdehyde + Orthophosphate + NADP+ <=> 4-Phospho-L-aspartate + NADPH + H+ (R02291, EC 1.2.1.11). Catalysed by aspartate-semialdehyde dehydrogenase: asd (LOC22_09135).
3) L-Aspartate 4-semialdehyde => (2S,4S)-4-Hydroxy-2,3,4,5-tetrahydrodipicolinate. L-Aspartate 4-semialdehyde + Pyruvate <=> (2S,4S)-4-Hydroxy-2,3,4,5-tetrahydrodipicolinate + H2O (R10147, EC 4.3.3.7). Catalysed by 4-hydroxy-tetrahydrodipicolinate synthase: dapA (LOC22_04130).
4) (2S,4S)-4-Hydroxy-2,3,4,5-tetrahydrodipicolinate => 2,3,4,5-Tetrahydrodipicolinate. 2,3,4,5-Tetrahydrodipicolinate + NAD+ + H2O <=> (2S,4S)-4-Hydroxy-2,3,4,5-tetrahydrodipicolinate + NADH + H+ (R04198, EC 1.17.1.8). Catalysed by 4-hydroxy-tetrahydrodipicolinate reductase: dapB (LOC22_14230). Alternatively: 2,3,4,5-Tetrahydrodipicolinate + NADP+ + H2O <=> (2S,4S)-4-Hydroxy-2,3,4,5-tetrahydrodipicolinate + NADPH + H+ (R04199, EC 1.17.1.8). Catalysed by 4-hydroxy-tetrahydrodipicolinate reductase: dapB.
5) 2,3,4,5-Tetrahydrodipicolinate => N-Succinyl-2-L-amino-6-oxoheptanedioate. Succinyl-CoA + 2,3,4,5-Tetrahydrodipicolinate + H2O <=> CoA + N-Succinyl-2-L-amino-6-oxoheptanedioate (R04365, EC 2.3.1.117). Catalysed by 2,3,4,5-tetrahydropyridine-2,6-dicarboxylate N-succinyltransferase: dapD (LOC22_14865).
6) N-Succinyl-2-L-amino-6-oxoheptanedioate <=> N-Succinyl-LL-2,6-diaminoheptanedioate. N-Succinyl-LL-2,6-diaminoheptanedioate + 2-Oxoglutarate <=> N-Succinyl-2-L-amino-6-oxoheptanedioate + L-Glutamate (R04475, EC 2.6.1.17). Catalysed by acetylornithine/N-succinyldiaminopimelate aminotransferase: LOC22_08880.
7) N-Succinyl-LL-2,6-diaminoheptanedioate => LL-2,6-Diaminoheptanedioate. N-Succinyl-LL-2,6-diaminoheptanedioate + H2O <=> Succinate + LL-2,6-Diaminoheptanedioate (R02734, EC 3.5.1.18). Catalysed by succinyl-diaminopimelate desuccinylase: dapE (LOC22_04095).
8) LL-2,6-Diaminoheptanedioate <=> meso-2,6-Diaminoheptanedioate (R02735, EC 5.1.1.7). Catalysed by diaminopimelate epimerase: dapF (LOC22_11765).
9) meso-2,6-Diaminoheptanedioate => L-Lysine. meso-2,6-Diaminoheptanedioate <=> L-Lysine + CO2 (R00451, EC 4.1.1.20). Catalysed by diaminopimelate decarboxylase: lysA (LOC22_06360).

Further reactions
2-Oxoadipate <=> L-2-Aminoadipate. L-2-Aminoadipate + 2-Oxoglutarate <=> 2-Oxoadipate + L-Glutamate (R01939, EC 2.6.1.39). Catalysed by 2-aminoadipate transaminase: LOC22_05515.
meso-2,6-Diaminoheptanedioate => UDP-N-acetylmuramoyl-L-alanyl-gamma-D-glutamyl-meso-2,6-diaminopimelate. ATP + UDP-N-acetylmuramoyl-L-alanyl-D-glutamate + meso-2,6-Diaminoheptanedioate <=> ADP + Orthophosphate + UDP-N-acetylmuramoyl-L-alanyl-gamma-D-glutamyl-meso-2,6-diaminopimelate (R02788, EC 6.3.2.13). Catalysed by UDP-N-acetylmuramoyl-L-alanyl-D-glutamate--2,6-diaminopimelate ligase: murE (LOC22_14450).
UDP-N-acetylmuramoyl-L-alanyl-gamma-D-glutamyl-meso-2,6-diaminopimelate => UDP-N-acetylmuramoyl-L-alanyl-D-glutamyl-6-carboxy-L-lysyl-D-alanyl-D-alanine. ATP + UDP-N-acetylmuramoyl-L-alanyl-gamma-D-glutamyl-meso-2,6-diaminopimelate + D-Alanyl-D-alanine <=> ADP + Orthophosphate + UDP-N-acetylmuramoyl-L-alanyl-D-glutamyl-6-carboxy-L-lysyl-D-alanyl-D-alanine (R04617, EC 6.3.2.10). Catalysed by UDP-N-acetylmuramoyl-tripeptide--D-alanyl-D-alanine ligase: murF (LOC22_14455).
L-Homoserine <=> L-Aspartate 4-semialdehyde. L-Homoserine + NAD+ <=> L-Aspartate 4-semialdehyde + NADH + H+ (R01773, EC 1.1.1.3). Catalysed by bifunctional aspartokinase / homoserine dehydrogenase 1: thrA; bifunctional aspartokinase / homoserine dehydrogenase 2: LOC22_10085.
L-Homoserine <=> L-Aspartate 4-semialdehyde. L-Homoserine + NADP+ <=> L-Aspartate 4-semialdehyde + NADPH + H+ (R01775, EC 1.1.1.3). Catalysed by bifunctional aspartokinase / homoserine dehydrogenase 1: thrA; bifunctional aspartokinase / homoserine dehydrogenase 2: LOC22_10085.

Modules complete in this genome
Lysine biosynthesis, succinyl-DAP pathway, aspartate => lysine (M00016)
